One subsystem of S75_minglc_871_04-11-2021 (andreas-wagner-uzh/community-assembly-2022), a genome-scale metabolic model of an organism or community that the file does not name: 775 reactions (part 1 of 3).
The model file names no subsystems; reactions are grouped by the subsystem or pathway that their identifiers have in BiGG, VMH, KEGG or MetaCyc, so a group may be only a fragment of its pathway.

reaction | equation | compartment | EC | gene rule | PMID
ijo1366_T_ECOLI_1392_14GLUCANtexi | 14glucan [extracellular space] → 14glucan [periplasm] | several | - | - | -
ijo1366_T_ECOLI_1393_14GLUCANabcpp | 14glucan [periplasm] + H2O [cytosol] + ATP [cytosol] → 14glucan [cytosol] + ADP [cytosol] + Phosphate [cytosol] + H+ [cytosol] | several | - | - | -
ijo1366_T_ECOLI_2034_SULFACtex | sulfac [extracellular space] ⇌ sulfac [periplasm] | several | - | - | -
ijo1366_T_ECOLI_1633_SULFACabcpp | H2O [cytosol] + ATP [cytosol] + sulfac [periplasm] → ADP [cytosol] + Phosphate [cytosol] + H+ [cytosol] + Sulfoacetate [cytosol] | several | - | - | -
ECOLI_1464_ACOLIPAtex_nottransport | acolipa [periplasm] → acolipa [extracellular space] | several | - | - | -
ijo1366_T_ECOLI_1935_MALDtex | D-Malate [extracellular space] ⇌ D-Malate [periplasm] | several | - | - | -
ijo1366_T_ECOLI_1367_MALDt2_2pp | 2 H+ [periplasm] + D-Malate [periplasm] → 2 H+ [cytosol] + mal-D [cytosol] | several | - | - | -
ijo1366_T_ECOLI_1818_GLYCAtex | Glycerate [extracellular space] ⇌ Glycerate [periplasm] | several | - | - | -
ijo1366_T_ECOLI_1819_GLYCAt2rpp | H+ [periplasm] + Glycerate [periplasm] ⇌ H+ [cytosol] + glyc-R [cytosol] | several | - | - | -
ijo1366_T_ECOLI_1544_CTBTabcpp | H2O [cytosol] + ATP [cytosol] + 4-(Trimethylammonio)but-2-enoate [periplasm] → ADP [cytosol] + Phosphate [cytosol] + H+ [cytosol] + 4-(Trimethylammonio)but-2-enoate [cytosol] | several | - | - | -
ijo1366_T_ECOLI_1677_CTBTt2rpp | H+ [periplasm] + 4-(Trimethylammonio)but-2-enoate [periplasm] ⇌ H+ [cytosol] + 4-(Trimethylammonio)but-2-enoate [cytosol] | several | - | - | -
ijo1366_T_ECOLI_1603_PA181abcpp | H2O [cytosol] + ATP [cytosol] + 1,2-dioctadec-11-enoyl-sn-glycerol 3-phosphate [cytosol] → ADP [cytosol] + Phosphate [cytosol] + H+ [cytosol] + pa181 [periplasm] | several | - | - | -
ijo1366_T_ECOLI_1693_DAMPtex | dAMP [extracellular space] ⇌ dAMP [periplasm] | several | - | - | -
ijo1366_T_ECOLI_1997_ORNtex | 2,5-Diaminopentanoate [extracellular space] ⇌ 2,5-Diaminopentanoate [periplasm] | several | - | - | -
ijo1366_T_ECOLI_1596_ORNabcpp | H2O [cytosol] + ATP [cytosol] + 2,5-Diaminopentanoate [periplasm] → ADP [cytosol] + Phosphate [cytosol] + H+ [cytosol] + orn [cytosol] | several | - | - | -
ijo1366_T_ECOLI_1996_PTRCORNt7pp | ptrc [periplasm] + orn [cytosol] ⇌ Putrescine [cytosol] + 2,5-Diaminopentanoate [periplasm] | several | - | - | -
ijo1366_T_ECOLI_1510_ARGORNt7pp | arg-L [periplasm] + orn [cytosol] ⇌ L-Arginine [cytosol] + 2,5-Diaminopentanoate [periplasm] | several | - | - | -
ijo1366_T_ECOLI_1507_ARGt3pp | L-Arginine [cytosol] + H+ [periplasm] → arg-L [periplasm] + H+ [cytosol] | several | - | - | -
ijo1366_T_ECOLI_1508_ARGtex | arg-L [extracellular space] ⇌ arg-L [periplasm] | several | - | - | -
ijo1366_T_ECOLI_1509_ARGabcpp | H2O [cytosol] + ATP [cytosol] + arg-L [periplasm] → ADP [cytosol] + Phosphate [cytosol] + L-Arginine [cytosol] + H+ [cytosol] | several | - | - | -
ijo1366_T_ECOLI_1476_ARGAGMt7pp | arg-L [periplasm] + agm [cytosol] ⇌ L-Arginine [cytosol] + agm [periplasm] | several | - | - | -
ijo1366_T_ECOLI_1477_AGMtex | agm [extracellular space] ⇌ agm [periplasm] | several | - | - | -
ijo1366_T_ECOLI_1763_FUMtex | Fumarate [extracellular space] ⇌ Fumarate [periplasm] | several | - | - | -
ijo1366_T_ECOLI_1764_FUMt2_2pp | 2 H+ [periplasm] + Fumarate [periplasm] → 2 H+ [cytosol] + fum [cytosol] | several | - | - | -
T_ECOLI_1766_SUCFUMtpp | Succinate [cytosol] + Fumarate [periplasm] ⇌ succ [periplasm] + fum [cytosol] | several | - | - | -
ijo1366_T_ECOLI_2032_SUCCtex | Succinate [extracellular space] ⇌ succ [periplasm] | several | - | - | -
ijo1366_T_ECOLI_1373_SUCCt2_2pp | succ [periplasm] + 2 H+ [periplasm] → Succinate [cytosol] + 2 H+ [cytosol] | several | - | - | -
ijo1366_T_ECOLI_2031_TARTRt7pp | Succinate [cytosol] + tartr-L [periplasm] ⇌ succ [periplasm] + tartr-L [cytosol] | several | - | - | -
ijo1366_T_ECOLI_1377_SUCCt2_3pp | succ [periplasm] + 3 H+ [periplasm] → Succinate [cytosol] + 3 H+ [cytosol] | several | - | - | -
ijo1366_T_ECOLI_1879_SUCCt3pp | Succinate [cytosol] + H+ [periplasm] → succ [periplasm] + H+ [cytosol] | several | - | - | -
ijo1366_T_ECOLI_1658_CITt7pp | Succinate [cytosol] + cit [periplasm] → succ [periplasm] + Citrate [cytosol] | several | - | - | -
Citrate transport out via proton antiport (periplasm) | H+ [periplasm] + Citrate [cytosol] → H+ [cytosol] + cit [periplasm] | several | - | - | -
ijo1366_T_ECOLI_1657_CITtex | cit [extracellular space] ⇌ cit [periplasm] | several | - | - | -
ijo1366_T_ECOLI_1765_FUMt2_3pp | 3 H+ [periplasm] + Fumarate [periplasm] → 3 H+ [cytosol] + fum [cytosol] | several | - | - | -
ijo1366_T_ECOLI_1940_MALTPTtexi | maltpt [extracellular space] → maltpt [periplasm] | several | - | - | -
ijo1366_T_ECOLI_1584_MALTPTabcpp | H2O [cytosol] + ATP [cytosol] + maltpt [periplasm] → ADP [cytosol] + Phosphate [cytosol] + H+ [cytosol] + Maltopentaose [cytosol] | several | - | - | -
ijo1366_T_ECOLI_1410_2AGPE181tipp | 2agpe181 [periplasm] → 2-Acyl-sn-glycero-3-phosphoethanolamine (n-C18:1) [cytosol] | several | - | - | -
ijo1366_T_ECOLI_1426_2AGPA160tipp | 2hdecg3p [periplasm] → 2-hexadecanoyl-sn-glycerol 3-phosphate [cytosol] | several | - | - | -
ijo1366_T_ECOLI_2022_SBTtex | Sorbitol [extracellular space] ⇌ Sorbitol [periplasm] | several | - | - | -
ijo1366_T_ECOLI_2001_SBTptspp | Phosphoenolpyruvate [cytosol] + Sorbitol [periplasm] → Pyruvate [cytosol] + sbt6p [cytosol] | several | - | - | -
ijo1366_T_ECOLI_1874_PYRt2rpp | pyr [periplasm] + H+ [periplasm] ⇌ Pyruvate [cytosol] + H+ [cytosol] | several | - | - | -
ijo1366_T_ECOLI_2009_PPALtpp | Propanal [cytosol] ⇌ Propanal [periplasm] | several | - | - | -
ijo1366_T_ECOLI_2010_PPALtex | ppal [extracellular space] ⇌ Propanal [periplasm] | several | - | - | -
ijo1366_T_ECOLI_2014_PROGLYtex | progly [extracellular space] ⇌ progly [periplasm] | several | - | - | -
ijo1366_T_ECOLI_1628_PROGLYabcpp | H2O [cytosol] + ATP [cytosol] + progly [periplasm] → ADP [cytosol] + Phosphate [cytosol] + H+ [cytosol] + L-Prolinylglycine [cytosol] | several | - | - | -
ijo1366_T_ECOLI_1737_FE3DCITtonex | H+ [periplasm] + fe3dcit [extracellular space] → H+ [cytosol] + fe3dcit [periplasm] | several | - | - | -
ijo1366_T_ECOLI_1553_FE3DCITabcpp | H2O [cytosol] + ATP [cytosol] + fe3dcit [periplasm] → ADP [cytosol] + Phosphate [cytosol] + H+ [cytosol] + 2 Citrate [cytosol] + fe3 [cytosol] | several | - | - | -
ijo1366_T_ECOLI_2064_UREAtex | urea [extracellular space] ⇌ urea [periplasm] | several | - | - | -
ijo1366_T_ECOLI_2065_UREAtpp | urea [periplasm] ⇌ urea [cytosol] | several | - | - | -
ijo1366_T_ECOLI_1998_OROTtex | orot [extracellular space] ⇌ orot [periplasm] | several | - | - | -
ijo1366_T_ECOLI_1372_OROTt2_2pp | 2 H+ [periplasm] + orot [periplasm] → 2 H+ [cytosol] + orot [cytosol] | several | - | - | -
ijo1366_T_ECOLI_1460_ACMUMtex | acmum [extracellular space] → acmum [periplasm] | several | - | - | -
ijo1366_T_ECOLI_1461_ACMUMptspp | Phosphoenolpyruvate [cytosol] + acmum [periplasm] → Pyruvate [cytosol] + N-acetylmuramate 6-phosphate [cytosol] | several | - | - | -
ijo1366_T_ECOLI_1929_LCTStex | lcts [extracellular space] ⇌ LACT [periplasm] | several | - | - | -
ijo1366_T_ECOLI_1853_LCTStpp | H+ [periplasm] + LACT [periplasm] ⇌ H+ [cytosol] + LACT [cytosol] | several | - | - | -
ijo1366_T_ECOLI_1852_LCTSt3ipp | H+ [periplasm] + LACT [cytosol] → H+ [cytosol] + LACT [periplasm] | several | - | - | -
ijo1366_T_ECOLI_1903_H2St1pp | H2S [cytosol] → h2s [periplasm] | several | - | - | -
ijo1366_T_ECOLI_1904_H2Stex | h2s [extracellular space] ⇌ h2s [periplasm] | several | - | - | -
ijo1366_T_ECOLI_1957_MMETtex | mmet [extracellular space] ⇌ mmet [periplasm] | several | - | - | -
ijo1366_T_ECOLI_1860_MMETt2pp | H+ [periplasm] + mmet [periplasm] → H+ [cytosol] + mmet [cytosol] | several | - | - | -
ijo1366_T_ECOLI_1947_MANGLYCtex | manglyc [extracellular space] ⇌ manglyc [periplasm] | several | - | - | -
ijo1366_T_ECOLI_1948_MANGLYCptspp | Phosphoenolpyruvate [cytosol] + manglyc [periplasm] → Pyruvate [cytosol] + 2(alpha-D-Mannosyl-6-phosphate)-D-glycerate [cytosol] | several | - | - | -
ijo1366_T_ECOLI_1761_FUCtex | fuc-L [extracellular space] ⇌ fuc-L [periplasm] | several | - | - | -
ijo1366_T_ECOLI_1762_FUCtpp | H+ [periplasm] + fuc-L [periplasm] ⇌ H+ [cytosol] + fuc-L [cytosol] | several | - | - | -
ijo1366_T_ECOLI_1800_GLCNtex | glcn [extracellular space] ⇌ glcn [periplasm] | several | - | - | -
ijo1366_T_ECOLI_1801_GLCNt2rpp | H+ [periplasm] + glcn [periplasm] ⇌ H+ [cytosol] + glcn [cytosol] | several | - | - | -
ijo1366_T_ECOLI_2033_SUCRtex | sucr [extracellular space] ⇌ sucr [periplasm] | several | - | - | -
ijo1366_T_ECOLI_2002_SUCptspp | Phosphoenolpyruvate [cytosol] + sucr [periplasm] → Pyruvate [cytosol] + suc6p [cytosol] | several | - | - | -
ijo1366_T_ECOLI_1543_CRNabcpp | H2O [cytosol] + ATP [cytosol] + crn [periplasm] → ADP [cytosol] + Phosphate [cytosol] + H+ [cytosol] + crn [cytosol] | several | - | - | -
ijo1366_T_ECOLI_1674_CRNt2rpp | H+ [periplasm] + crn [periplasm] ⇌ H+ [cytosol] + crn [cytosol] | several | - | - | -
ijo1366_T_ECOLI_2007_PNTOtex | pnto-R [extracellular space] ⇌ pnto-R [periplasm] | several | - | - | -
ijo1366_T_ECOLI_1969_PNTOt4pp | pnto-R [periplasm] + na1 [periplasm] → pnto-R [cytosol] + na1 [cytosol] | several | - | - | -
ijo1366_T_ECOLI_1864_NAt3pp | H+ [periplasm] + na1 [cytosol] → H+ [cytosol] + na1 [periplasm] | several | - | - | -
ijo1366_T_ECOLI_1813_GLYt4pp | gly [periplasm] + na1 [periplasm] → Glycine [cytosol] + na1 [cytosol] | several | - | - | -
ijo1366_GLYt2pp_copy2 | gly [periplasm] + H+ [periplasm] ⇌ Glycine [cytosol] + H+ [cytosol] | several | - | - | -
ijo1366_T_ECOLI_1369_NAt3_2pp | 2 H+ [periplasm] + na1 [cytosol] → 2 H+ [cytosol] + na1 [periplasm] | several | - | - | -
ijo1366_T_ECOLI_1810_GLUt4pp | glu-L [periplasm] + na1 [periplasm] → L-Glutamate [cytosol] + na1 [cytosol] | several | - | - | -
ijo1366_T_ECOLI_1809_GLUt2rpp | glu-L [periplasm] + H+ [periplasm] ⇌ L-Glutamate [cytosol] + H+ [cytosol] | several | - | - | -
ijo1366_T_ECOLI_1440_GLUABUTt7pp | glu-L [periplasm] + 4abut [cytosol] ⇌ L-Glutamate [cytosol] + 4abut [periplasm] | several | - | - | -
ijo1366_T_ECOLI_1442_ABUTt2pp | H+ [periplasm] + 4abut [periplasm] → H+ [cytosol] + 4abut [cytosol] | several | - | - | -
ijo1366_T_ECOLI_1441_ABUTtex | 4abut [extracellular space] ⇌ 4abut [periplasm] | several | - | - | -
ijo1366_T_ECOLI_1375_NAt3_1p5pp | 3 H+ [periplasm] + 2 na1 [cytosol] → 3 H+ [cytosol] + 2 na1 [periplasm] | several | - | - | -
ijo1366_T_ECOLI_1972_SERt4pp | ser-L [periplasm] + na1 [periplasm] → L-Serine [cytosol] + na1 [cytosol] | several | - | - | -
ijo1366_T_ECOLI_1877_SERt2rpp | ser-L [periplasm] + H+ [periplasm] ⇌ L-Serine [cytosol] + H+ [cytosol] | several | - | - | -
ijo1366_T_ECOLI_1647_CAt6pp | Ca2+ [cytosol] + na1 [periplasm] ⇌ ca2 [periplasm] + na1 [cytosol] | several | - | - | -
ijo1366_T_ECOLI_1648_CA2tex | ca2 [extracellular space] ⇌ ca2 [periplasm] | several | - | - | -
ijo1366_T_ECOLI_1448_ACt4pp | ac [periplasm] + na1 [periplasm] → Acetate [cytosol] + na1 [cytosol] | several | - | - | -
ijo1366_T_ECOLI_1447_ACt2rpp | ac [periplasm] + H+ [periplasm] ⇌ Acetate [cytosol] + H+ [cytosol] | several | - | - | -
ijo1366_T_ECOLI_1827_GLYCLTt4pp | glyclt [periplasm] + na1 [periplasm] → glyclt [cytosol] + na1 [cytosol] | several | - | - | -
ijo1366_T_ECOLI_1826_GLYCLTt2rpp | H+ [periplasm] + glyclt [periplasm] ⇌ H+ [cytosol] + glyclt [cytosol] | several | - | - | -
ijo1366_T_ECOLI_1971_PROt4pp | pro-L [periplasm] + na1 [periplasm] → L-Proline [cytosol] + na1 [cytosol] | several | - | - | -
ijo1366_T_ECOLI_1871_PROt2rpp | H+ [periplasm] + pro-L [periplasm] ⇌ H+ [cytosol] + L-Proline [cytosol] | several | - | - | -
ijo1366_T_ECOLI_1970_PPAt4pp | ppa [periplasm] + na1 [periplasm] → ppa [cytosol] + na1 [cytosol] | several | - | - | -
ijo1366_T_ECOLI_1973_THRt4pp | thr-L [periplasm] + na1 [periplasm] → L-Threonine [cytosol] + na1 [cytosol] | several | - | - | -
ijo1366_T_ECOLI_1880_THRt2pp | H+ [periplasm] + L-Threonine [cytosol] → H+ [cytosol] + thr-L [periplasm] | several | - | - | -
ijo1366_T_ECOLI_1636_THRabcpp | H2O [cytosol] + ATP [cytosol] + thr-L [periplasm] → ADP [cytosol] + Phosphate [cytosol] + H+ [cytosol] + L-Threonine [cytosol] | several | - | - | -
ijo1366_T_ECOLI_1881_THRt2rpp | H+ [periplasm] + thr-L [periplasm] ⇌ H+ [cytosol] + L-Threonine [cytosol] | several | - | - | -
ijo1366_T_ECOLI_2039_THRtex | thr-L [extracellular space] ⇌ thr-L [periplasm] | several | - | - | -
ijo1366_T_ECOLI_1918_INOSTt4pp | inost [periplasm] + na1 [periplasm] → inost [cytosol] + na1 [cytosol] | several | - | - | -
ijo1366_T_ECOLI_1487_ALAt4pp | L-Alanine [periplasm] + na1 [periplasm] → L-Alanine [cytosol] + na1 [cytosol] | several | - | - | -
ijo1366_ALAt2pp_copy2 | L-Alanine [periplasm] + H+ [periplasm] ⇌ L-Alanine [cytosol] + H+ [cytosol] | several | - | - | -
ijo1366_T_ECOLI_1806_GLCUR1Ptex | glcur1p [extracellular space] ⇌ glcur1p [periplasm] | several | - | - | -
ijo1366_T_ECOLI_1785_GALTtex | galt [extracellular space] ⇌ galt [periplasm] | several | - | - | -
ijo1366_T_ECOLI_1786_GALTptspp | Phosphoenolpyruvate [cytosol] + galt [periplasm] → Pyruvate [cytosol] + galt1p [cytosol] | several | - | - | -
ijo1366_T_ECOLI_1772_G3PStex | g3ps [extracellular space] ⇌ g3ps [periplasm] | several | - | - | -
ijo1366_T_ECOLI_1563_G3PSabcpp | H2O [cytosol] + ATP [cytosol] + g3ps [periplasm] → ADP [cytosol] + Phosphate [cytosol] + H+ [cytosol] + g3ps [cytosol] | several | - | - | -
T_ECOLI_254_DM_4HBA | 4hba [cytosol] → 4hba [extracellular space] | several | - | - | -
ijo1366_T_ECOLI_1615_PG161abcpp | H2O [cytosol] + ATP [cytosol] + Phosphatidylglycerol (dihexadec-9-enoyl, n-C16:1) [cytosol] → ADP [cytosol] + Phosphate [cytosol] + H+ [cytosol] + pg161 [periplasm] | several | - | - | -
ijo1366_T_ECOLI_1457_ACGAM1Ptex | acgam1p [extracellular space] ⇌ acgam1p [periplasm] | several | - | - | -
ijo1366_T_ECOLI_2074_Zn2tex | zn2 [extracellular space] ⇌ Zn2+ [periplasm] | several | - | - | -
ijo1366_T_ECOLI_1642_ZNabcpp | H2O [cytosol] + ATP [cytosol] + Zn2+ [periplasm] → ADP [cytosol] + Phosphate [cytosol] + Zn2+ [cytosol] + H+ [cytosol] | several | - | - | -
ijo1366_T_ECOLI_1896_ZN2t3pp | Zn2+ [cytosol] + H+ [periplasm] → Zn2+ [periplasm] + H+ [cytosol] | several | - | - | -
ijo1366_T_ECOLI_2075_ZN2tpp | Zn2+ [periplasm] → Zn2+ [cytosol] | several | - | - | -
ijo1366_T_ECOLI_1641_ZN2abcpp | H2O [cytosol] + ATP [cytosol] + Zn2+ [cytosol] → ADP [cytosol] + Phosphate [cytosol] + Zn2+ [periplasm] + H+ [cytosol] | several | - | - | -
ijo1366_T_ECOLI_1723_ETHAtex | etha [extracellular space] ⇌ etha [periplasm] | several | - | - | -
ijo1366_T_ECOLI_1724_ETHAt2pp | H+ [periplasm] + etha [periplasm] → H+ [cytosol] + etha [cytosol] | several | - | - | -
ijo1366_T_ECOLI_1598_PA140abcpp | H2O [cytosol] + ATP [cytosol] + 1,2-ditetradecanoyl-sn-glycerol 3-phosphate [cytosol] → ADP [cytosol] + Phosphate [cytosol] + H+ [cytosol] + pa140 [periplasm] | several | - | - | -
ijo1366_T_ECOLI_1414_2AGPG160tipp | 2agpg160 [periplasm] → 2-Acyl-sn-glycero-3-phosphoglycerol (n-C16:0) [cytosol] | several | - | - | -
ijo1366_T_ECOLI_1455_ACGAtex | acgam [extracellular space] ⇌ acgam [periplasm] | several | - | - | -
ijo1366_T_ECOLI_1456_ACGAptspp | Phosphoenolpyruvate [cytosol] + acgam [periplasm] → Pyruvate [cytosol] + acgam6p [cytosol] | several | - | - | -
ijo1366_T_ECOLI_1725_ETHSO3tex | ethso3 [extracellular space] ⇌ ethso3 [periplasm] | several | - | - | -
ijo1366_T_ECOLI_1550_ETHSO3abcpp | H2O [cytosol] + ATP [cytosol] + ethso3 [periplasm] → ADP [cytosol] + Phosphate [cytosol] + H+ [cytosol] + Ethanesulfonate [cytosol] | several | - | - | -
ijo1366_T_ECOLI_1750_FORtex | for [extracellular space] ⇌ for [periplasm] | several | - | - | -
ECOLI_1752_FDH4pp_nottransport | for [periplasm] + 2 H+ [cytosol] + Q [cytosol] → CO2 [cytosol] + H+ [periplasm] + QH2 [cytosol] | several | - | - | -
ijo1366_ECOLI_1987_NO3R1bpp_nottransport | Nitrate [periplasm] + QH2 [cytosol] → H2O [periplasm] + Nitrite [periplasm] + Q [cytosol] | several | - | - | -
ijo1366_T_ECOLI_1366_NTRIR4pp | 2 H+ [periplasm] + Nitrite [periplasm] + 3 Menaquinol [cytosol] → 2 H2O [periplasm] + 3 mql7 [cytosol] + nh4 [periplasm] | several | - | - | -
ijo1366_T_ECOLI_1360_HYD2pp | 2 H+ [cytosol] + H2 [cytosol] + mql7 [cytosol] → 2 H+ [periplasm] + Menaquinol [cytosol] | several | - | - | -
ijo1366_ECOLI_1709_DMSOR1pp_nottransport | Menaquinol [cytosol] + DMSO [periplasm] → H2O [periplasm] + Methyl sulfide [periplasm] + mql7 [cytosol] | several | - | - | -
ijo1366_T_ECOLI_1707_DMStex | dms [extracellular space] ⇌ Methyl sulfide [periplasm] | several | - | - | -
ijo1366_T_ECOLI_1379_NADH17pp | NADH [cytosol] + 4 H+ [cytosol] + mql7 [cytosol] → NAD [cytosol] + 3 H+ [periplasm] + Menaquinol [cytosol] | several | - | - | -
ijo1366_ECOLI_1963_NO3R2bpp_nottransport | Nitrate [periplasm] + Menaquinol [cytosol] → H2O [periplasm] + Nitrite [periplasm] + mql7 [cytosol] | several | - | - | -
ijo1366_T_ECOLI_1866_NO2t2rpp | H+ [periplasm] + Nitrite [periplasm] ⇌ H+ [cytosol] + no2 [cytosol] | several | - | - | -
ijo1366_T_ECOLI_1984_NO3t7pp | no2 [cytosol] + Nitrate [periplasm] → Nitrite [periplasm] + no3 [cytosol] | several | - | - | -
ijo1366_T_ECOLI_1371_NTRIR3pp | 2 H+ [periplasm] + Nitrite [periplasm] + 3 QH2 [cytosol] → 2 H2O [periplasm] + 3 Q [cytosol] + nh4 [periplasm] | several | - | - | -
ijo1366_ECOLI_1798_GLCDpp_nottransport | H2O [periplasm] + glc-D [periplasm] + Q [cytosol] → H+ [periplasm] + glcn [periplasm] + QH2 [cytosol] | several | - | - | -
ijo1366_T_ECOLI_1378_CYTBO3_4pp | 0.5 O2 [cytosol] + 4 H+ [cytosol] + QH2 [cytosol] → H2O [cytosol] + 4 H+ [periplasm] + Q [cytosol] | several | - | - | -
ijo1366_T_ECOLI_1380_NADH16pp | NADH [cytosol] + 4 H+ [cytosol] + Q [cytosol] → NAD [cytosol] + 3 H+ [periplasm] + QH2 [cytosol] | several | - | - | -
ijo1366_T_ECOLI_1365_NO3R1pp | 2 H+ [cytosol] + no3 [cytosol] + QH2 [cytosol] → H2O [cytosol] + 2 H+ [periplasm] + no2 [cytosol] + Q [cytosol] | several | - | - | -
ijo1366_T_ECOLI_1361_HYD1pp | 2 H+ [cytosol] + H2 [cytosol] + Q [cytosol] → 2 H+ [periplasm] + QH2 [cytosol] | several | - | - | -
ijo1366_T_ECOLI_1359_CYTBDpp | 0.5 O2 [cytosol] + 2 H+ [cytosol] + QH2 [cytosol] → H2O [cytosol] + 2 H+ [periplasm] + Q [cytosol] | several | - | - | -
Formate dehydrogenase (quinone-8) (periplasm) | for [periplasm] + 2 H+ [cytosol] + Q [cytosol] → co2 [periplasm] + H+ [periplasm] + QH2 [cytosol] | several | - | - | -
ijo1366_T_ECOLI_1985_NO2tex | no2 [extracellular space] ⇌ Nitrite [periplasm] | several | - | - | -
ijo1366_T_ECOLI_1364_NO3R2pp | 2 H+ [cytosol] + no3 [cytosol] + Menaquinol [cytosol] → H2O [cytosol] + 2 H+ [periplasm] + no2 [cytosol] + mql7 [cytosol] | several | - | - | -
ECOLI_1751_FDH5pp_nottransport | for [periplasm] + 2 H+ [cytosol] + mql7 [cytosol] → CO2 [cytosol] + H+ [periplasm] + Menaquinol [cytosol] | several | - | - | -
ijo1366_T_ECOLI_1363_CYTBD2pp | 0.5 O2 [cytosol] + 2 H+ [cytosol] + Menaquinol [cytosol] → H2O [cytosol] + 2 H+ [periplasm] + mql7 [cytosol] | several | - | - | -
Formate Dehydrogenase (menaquinone-8) (periplasm) | for [periplasm] + 2 H+ [cytosol] + mql7 [cytosol] → co2 [periplasm] + H+ [periplasm] + Menaquinol [cytosol] | several | - | - | -
ijo1366_ECOLI_1863_TMAOR1pp_nottransport | H+ [periplasm] + tmao [periplasm] + Menaquinol [cytosol] → H2O [periplasm] + tma [periplasm] + mql7 [cytosol] | several | - | - | -
ijo1366_T_ECOLI_2043_TMAtex | tma [extracellular space] ⇌ tma [periplasm] | several | - | - | -
ijo1366_T_ECOLI_1753_FORt2pp | for [periplasm] + H+ [periplasm] → for [cytosol] + H+ [cytosol] | several | - | - | -
ijo1366_T_ECOLI_1749_FORtppi | for [cytosol] → for [periplasm] | several | - | - | -
ijo1366_T_ECOLI_1823_GLYC3Ptex | glyc3p [extracellular space] ⇌ glyc3p [periplasm] | several | - | - | -
ijo1366_T_ECOLI_1569_GLYC3Pabcpp | H2O [cytosol] + ATP [cytosol] + glyc3p [periplasm] → ADP [cytosol] + Phosphate [cytosol] + H+ [cytosol] + Glycerol-3-phosphate [cytosol] | several | - | - | -
ijo1366_T_ECOLI_1824_GLYC3Pt6pp | Phosphate [cytosol] + glyc3p [periplasm] → Phosphate [periplasm] + Glycerol-3-phosphate [cytosol] | several | - | - | -
ijo1366_T_ECOLI_1976_NH4tex | nh4 [extracellular space] ⇌ nh4 [periplasm] | several | - | - | -
ijo1366_T_ECOLI_1730_FALDtex | fald [extracellular space] ⇌ fald [periplasm] | several | - | - | -
ijo1366_T_ECOLI_1731_FALDtpp | fald [periplasm] ⇌ Formaldehyde [cytosol] | several | - | - | -
ijo1366_T_ECOLI_2016_PSERtex | pser-L [extracellular space] ⇌ pser-L [periplasm] | several | - | - | -
ijo1366_T_ECOLI_1936_MALtex | mal-L [extracellular space] ⇌ mal-L [periplasm] | several | - | - | -
ijo1366_T_ECOLI_1376_MALt2_3pp | 3 H+ [periplasm] + mal-L [periplasm] → 3 H+ [cytosol] + L-Malate [cytosol] | several | - | - | -
L-malate transport out via proton antiport (periplasm) | H+ [periplasm] + L-Malate [cytosol] → H+ [cytosol] + mal-L [periplasm] | several | - | - | -
ijo1366_T_ECOLI_1368_MALt2_2pp | 2 H+ [periplasm] + mal-L [periplasm] → 2 H+ [cytosol] + L-Malate [cytosol] | several | - | - | -
ijo1366_T_ECOLI_1650_CBL1tonex | H+ [periplasm] + cbl1 [extracellular space] → H+ [cytosol] + cbl1 [periplasm] | several | - | - | -
ijo1366_T_ECOLI_1525_CBL1abcpp | H2O [cytosol] + ATP [cytosol] + cbl1 [periplasm] → ADP [cytosol] + Phosphate [cytosol] + H+ [cytosol] + cbl1 [cytosol] | several | - | - | -
ijo1366_T_ECOLI_1687_CYStex | cys-L [extracellular space] ⇌ cys-L [periplasm] | several | - | - | -
ijo1366_T_ECOLI_1549_CYSabcpp | H2O [cytosol] + ATP [cytosol] + cys-L [periplasm] → ADP [cytosol] + Phosphate [cytosol] + H+ [cytosol] + L-Cysteine [cytosol] | several | - | - | -
ijo1366_T_ECOLI_1548_CYSabc2pp | H2O [cytosol] + ATP [cytosol] + L-Cysteine [cytosol] → ADP [cytosol] + Phosphate [cytosol] + H+ [cytosol] + cys-L [periplasm] | several | - | - | -
ijo1366_T_ECOLI_1686_CYStpp | L-Cysteine [cytosol] → cys-L [periplasm] | several | - | - | -
T_ECOLI_1739_FE3HOXUtex | H+ [periplasm] + fe3hox-un [cytosol] → H+ [cytosol] + fe3hox-un [periplasm] | several | - | - | -
T_ECOLI_1740_FE3HOXUtpp | H+ [periplasm] + fe3hox-un [periplasm] → H+ [cytosol] + fe3hox-un [extracellular space] | several | - | - | -
Fe(III)hydroxamate unloaded secretion (extracellular) | H+ [periplasm] + fe3hox-un [periplasm] → H+ [cytosol] + fe3hox-un [extracellular space] | several | - | - | -
ijo1366_T_ECOLI_1779_GALCTtex | galct-D [extracellular space] ⇌ galct-D [periplasm] | several | - | - | -
ijo1366_T_ECOLI_1780_GALCTt2rpp | H+ [periplasm] + galct-D [periplasm] ⇌ H+ [cytosol] + galct-D [cytosol] | several | - | - | -
ijo1366_T_ECOLI_1685_CYSDtex | cys-D [extracellular space] ⇌ D-Cysteine [periplasm] | several | - | - | -
ijo1366_T_ECOLI_1547_CYSDabcpp | H2O [cytosol] + ATP [cytosol] + D-Cysteine [periplasm] → ADP [cytosol] + Phosphate [cytosol] + H+ [cytosol] + D-Cysteine [cytosol] | several | - | - | -
ijo1366_T_ECOLI_1828_GMPtex | gmp [extracellular space] ⇌ gmp [periplasm] | several | - | - | -
ijo1366_T_ECOLI_1775_GALBDtex | gal-bD [extracellular space] ⇌ gal-bD [periplasm] | several | - | - | -
ijo1366_T_ECOLI_1604_PE120abcpp | H2O [cytosol] + ATP [cytosol] + Phosphatidylethanolamine (didodecanoyl, n-C12:0) [cytosol] → ADP [cytosol] + Phosphate [cytosol] + H+ [cytosol] + pe120 [periplasm] | several | - | - | -
ijo1366_T_ECOLI_1662_CO2tpp | co2 [periplasm] ⇌ CO2 [cytosol] | several | - | - | -
ijo1366_T_ECOLI_2070_XMPtex | xmp [extracellular space] ⇌ xmp [periplasm] | several | - | - | -
ijo1366_T_ECOLI_1387_12DGR181tipp | 12dgr181 [periplasm] → 1,2-Diacyl-sn-glycerol (dioctadec-11-enoyl, n-C18:1) [cytosol] | several | - | - | -
ijo1366_T_ECOLI_1425_2AGPA161tipp | 2hdec9eg3p [periplasm] → 2-hexadec-9-enoyl-sn-glycerol 3-phosphate [cytosol] | several | - | - | -
ijo1366_T_ECOLI_2018_PYRtex | Pyruvate [extracellular space] ⇌ pyr [periplasm] | several | - | - | -
ijo1366_T_ECOLI_2046_TRPtex | trp-L [extracellular space] ⇌ trp-L [periplasm] | several | - | - | -
ijo1366_T_ECOLI_1885_TRPt2rpp | trp-L [periplasm] + H+ [periplasm] ⇌ L-Tryptophan [cytosol] + H+ [cytosol] | several | - | - | -
ijo1366_T_ECOLI_2015_PSCLYStex | psclys [extracellular space] ⇌ psclys [periplasm] | several | - | - | -
ijo1366_T_ECOLI_1872_PSCLYSt2pp | H+ [periplasm] + psclys [periplasm] → H+ [cytosol] + Psicoselysine [cytosol] | several | - | - | -
ijo1366_T_ECOLI_1413_2AGPG141tipp | 2agpg141 [periplasm] → 2-Acyl-sn-glycero-3-phosphoglycerol (n-C14:1) [cytosol] | several | - | - | -
ijo1366_ECOLI_1497_AGM3Pt2pp_nottransport | H+ [periplasm] + anhgm3p [periplasm] → H+ [cytosol] + N-Acetyl-D-glucosamine(anhydrous)N-Acetylmuramyl-tripeptide [cytosol] | several | - | - | -
ijo1366_T_ECOLI_1390_12PPDStex | 12ppd-S [extracellular space] ⇌ 12ppd-S [periplasm] | several | - | - | -
ijo1366_T_ECOLI_1391_12PPDStpp | 12ppd-S [periplasm] ⇌ 12ppd-S [cytosol] | several | - | - | -
ijo1366_T_ECOLI_2023_DSERtex | ser-D [extracellular space] ⇌ ser-D [periplasm] | several | - | - | -
ijo1366_T_ECOLI_1876_DSERt2pp | H+ [periplasm] + ser-D [periplasm] → H+ [cytosol] + ser-D [cytosol] | several | - | - | -
ijo1366_T_ECOLI_1622_PGP161abcpp | H2O [cytosol] + ATP [cytosol] + Phosphatidylglycerophosphate (dihexadec-9-enoyl, n-C16:1) [cytosol] → ADP [cytosol] + Phosphate [cytosol] + H+ [cytosol] + pgp161 [periplasm] | several | - | - | -
ijo1366_T_ECOLI_1776_GALtex | gal [extracellular space] ⇌ gal [periplasm] | several | - | - | -
ijo1366_T_ECOLI_1564_GALabcpp | H2O [cytosol] + ATP [cytosol] + gal [periplasm] → ADP [cytosol] + Phosphate [cytosol] + H+ [cytosol] + gal [cytosol] | several | - | - | -
ijo1366_T_ECOLI_1777_GALt2pp | H+ [periplasm] + gal [periplasm] → H+ [cytosol] + gal [cytosol] | several | - | - | -
ijo1366_T_ECOLI_1433_3CMPtex | 3'-CMP [extracellular space] ⇌ 3cmp [periplasm] | several | - | - | -
ijo1366_T_ECOLI_1655_CHLtex | chol [extracellular space] ⇌ chol [periplasm] | several | - | - | -
ijo1366_T_ECOLI_1528_CHLabcpp | H2O [cytosol] + ATP [cytosol] + chol [periplasm] → ADP [cytosol] + Phosphate [cytosol] + H+ [cytosol] + chol [cytosol] | several | - | - | -
ijo1366_T_ECOLI_1656_CHLt2pp | H+ [periplasm] + chol [periplasm] → H+ [cytosol] + chol [cytosol] | several | - | - | -
ijo1366_T_ECOLI_1927_4PEPTtex | LalaDgluMdapDala [extracellular space] ⇌ LalaDgluMdapDala [periplasm] | several | - | - | -
ijo1366_ECOLI_1928_4PEPTabcpp_nottransport | H2O [cytosol] + ATP [cytosol] + LalaDgluMdapDala [periplasm] → ADP [cytosol] + Phosphate [cytosol] + H+ [cytosol] + L-alanine-D-glutamate-meso-2,6-diaminoheptanedioate-D-alanine [cytosol] | several | - | - | -
ijo1366_T_ECOLI_1453_ACGALtex | acgal [extracellular space] ⇌ acgal [periplasm] | several | - | - | -
ijo1366_T_ECOLI_1978_NI2tex | ni2 [extracellular space] ⇌ ni2 [periplasm] | several | - | - | -
ijo1366_T_ECOLI_1595_NI2uabcpp | H2O [cytosol] + ATP [cytosol] + ni2 [periplasm] → ADP [cytosol] + Phosphate [cytosol] + H+ [cytosol] + ni2 [cytosol] | several | - | - | -
ijo1366_T_ECOLI_1594_NI2abcpp | H2O [cytosol] + ATP [cytosol] + ni2 [cytosol] → ADP [cytosol] + Phosphate [cytosol] + H+ [cytosol] + ni2 [periplasm] | several | - | - | -
ijo1366_T_ECOLI_1979_NI2tpp | ni2 [periplasm] → ni2 [cytosol] | several | - | - | -
ijo1366_T_ECOLI_1865_NI2t3pp | H+ [periplasm] + ni2 [cytosol] → H+ [cytosol] + ni2 [periplasm] | several | - | - | -
ijo1366_T_ECOLI_1726_ETOHtex | etoh [extracellular space] ⇌ etoh [periplasm] | several | - | - | -
T_ECOLI_1727_ETOHt2rpp | H+ [periplasm] + etoh [periplasm] ⇌ H+ [cytosol] + etoh [cytosol] | several | - | - | -
Ethanol reversible transport via diffusion (periplasm) | etoh [periplasm] ⇌ etoh [cytosol] | several | - | - | -
ijo1366_T_ECOLI_1398_23CGMPtex | 23cgmp [extracellular space] ⇌ 23cgmp [periplasm] | several | - | - | -
ijo1366_T_ECOLI_1597_PA120abcpp | H2O [cytosol] + ATP [cytosol] + 1,2-didodecanoyl-sn-glycerol 3-phosphate [cytosol] → ADP [cytosol] + Phosphate [cytosol] + H+ [cytosol] + pa120 [periplasm] | several | - | - | -
T_ECOLI_1115_DM_OXAM | oxam [cytosol] → oxam [extracellular space] | several | - | - | -
ijo1366_T_ECOLI_1612_PG140abcpp | H2O [cytosol] + ATP [cytosol] + Phosphatidylglycerol (ditetradecanoyl, n-C14:0) [cytosol] → ADP [cytosol] + Phosphate [cytosol] + H+ [cytosol] + pg140 [periplasm] | several | - | - | -
ijo1366_T_ECOLI_1458_ACMANAtex | acmana [extracellular space] ⇌ acmana [periplasm] | several | - | - | -
ijo1366_T_ECOLI_1459_ACMANAptspp | Phosphoenolpyruvate [cytosol] + acmana [periplasm] → Pyruvate [cytosol] + acmanap [cytosol] | several | - | - | -
ijo1366_T_ECOLI_1419_DDGLCNtex | 2ddglcn [extracellular space] ⇌ 2ddglcn [periplasm] | several | - | - | -
ijo1366_T_ECOLI_1420_DDGLCNt2rpp | H+ [periplasm] + 2ddglcn [periplasm] ⇌ H+ [cytosol] + 2ddglcn [cytosol] | several | - | - | -
ijo1366_T_ECOLI_1773_G6Ptex | g6p [extracellular space] ⇌ g6p [periplasm] | several | - | - | -
ijo1366_T_ECOLI_1774_G6Pt6_2pp | 2 Phosphate [cytosol] + g6p [periplasm] → 2 Phosphate [periplasm] + D-glucose-6-phosphate [cytosol] | several | - | - | -
ijo1366_T_ECOLI_1617_PG181abcpp | H2O [cytosol] + ATP [cytosol] + Phosphatidylglycerol (dioctadec-11-enoyl, n-C18:1) [cytosol] → ADP [cytosol] + Phosphate [cytosol] + H+ [cytosol] + pg181 [periplasm] | several | - | - | -
ijo1366_T_ECOLI_1990_O2tex | o2 [extracellular space] ⇌ O2 [periplasm] | several | - | - | -
ijo1366_T_ECOLI_1682_CYANtex | cyan [extracellular space] ⇌ cyan [periplasm] | several | - | - | -
ijo1366_T_ECOLI_1911_HYXNtex | hxan [extracellular space] ⇌ hxan [periplasm] | several | - | - | -
ijo1366_T_ECOLI_1912_HYXNtpp | hxan [periplasm] ⇌ HYXN [cytosol] | several | - | - | -
ijo1366_T_ECOLI_1451_ACALDtex | Acetaldehyde [extracellular space] ⇌ acald [periplasm] | several | - | - | -
ijo1366_T_ECOLI_1452_ACALDtpp | acald [periplasm] ⇌ Acetaldehyde [cytosol] | several | - | - | -
ijo1366_T_ECOLI_1606_PE141abcpp | H2O [cytosol] + ATP [cytosol] + Phosphatidylethanolamine (ditetradec-7-enoyl, n-C14:1) [cytosol] → ADP [cytosol] + Phosphate [cytosol] + H+ [cytosol] + pe141 [periplasm] | several | - | - | -
ijo1366_T_ECOLI_1683_CYNTtex | cynt [extracellular space] ⇌ cynt [periplasm] | several | - | - | -
ijo1366_T_ECOLI_1684_CYNTt2pp | H+ [periplasm] + cynt [periplasm] → H+ [cytosol] + cynt [cytosol] | several | - | - | -
ijo1366_T_ECOLI_1437_HPPPNtex | 3hpppn [extracellular space] ⇌ 3hpppn [periplasm] | several | - | - | -
ijo1366_T_ECOLI_1438_HPPPNt2rpp | 3hpppn [periplasm] + H+ [periplasm] ⇌ 3-(3-hydroxy-phenyl)propionate [cytosol] + H+ [cytosol] | several | - | - | -
ijo1366_T_ECOLI_1841_HOMt2pp | H+ [periplasm] + hom-L [cytosol] → H+ [cytosol] + hom-L [periplasm] | several | - | - | -
ijo1366_T_ECOLI_1909_HOMtex | hom-L [extracellular space] ⇌ hom-L [periplasm] | several | - | - | -
ijo1366_T_ECOLI_1757_FRULYStex | frulys [extracellular space] ⇌ frulys [periplasm] | several | - | - | -
ijo1366_T_ECOLI_1758_FRULYSt2pp | H+ [periplasm] + frulys [periplasm] → H+ [cytosol] + Fructoselysine [cytosol] | several | - | - | -
ijo1366_T_ECOLI_1787_GALURtex | galur [extracellular space] ⇌ galur [periplasm] | several | - | - | -
ijo1366_T_ECOLI_1788_GALURt2rpp | H+ [periplasm] + galur [periplasm] ⇌ H+ [cytosol] + galur [cytosol] | several | - | - | -
ijo1366_T_ECOLI_1789_GAMtex | gam [extracellular space] ⇌ gam [periplasm] | several | - | - | -
ijo1366_T_ECOLI_1790_GAMptspp | Phosphoenolpyruvate [cytosol] + gam [periplasm] → Pyruvate [cytosol] + gam6p [cytosol] | several | - | - | -
ijo1366_T_ECOLI_1804_GLCURtex | Glucuronate [extracellular space] ⇌ glcur [periplasm] | several | - | - | -
ijo1366_T_ECOLI_1805_GLCURt2rpp | H+ [periplasm] + glcur [periplasm] ⇌ H+ [cytosol] + glcur [cytosol] | several | - | - | -
ijo1366_T_ECOLI_2028_SO3tex | so3 [extracellular space] ⇌ so3 [periplasm] | several | - | - | -
ijo1366_T_ECOLI_1908_HIStex | his-L [extracellular space] ⇌ his-L [periplasm] | several | - | - | -
ijo1366_T_ECOLI_1840_HISt2rpp | H+ [periplasm] + his-L [periplasm] ⇌ H+ [cytosol] + L-Histidine [cytosol] | several | - | - | -
ijo1366_T_ECOLI_1573_HISabcpp | H2O [cytosol] + ATP [cytosol] + his-L [periplasm] → ADP [cytosol] + Phosphate [cytosol] + H+ [cytosol] + L-Histidine [cytosol] | several | - | - | -
ijo1366_T_ECOLI_1626_PIuabcpp | H2O [cytosol] + ATP [cytosol] + Phosphate [periplasm] → ADP [cytosol] + 2 Phosphate [cytosol] + H+ [cytosol] | several | - | - | -
ijo1366_T_ECOLI_1680_CU2tex | cu2 [extracellular space] ⇌ cu2 [periplasm] | several | - | - | -
ijo1366_T_ECOLI_1681_CU2tpp | cu2 [periplasm] → cu2 [cytosol] | several | - | - | -
ijo1366_T_ECOLI_1546_CU2abcpp | H2O [cytosol] + ATP [cytosol] + cu2 [cytosol] → ADP [cytosol] + Phosphate [cytosol] + H+ [cytosol] + cu2 [periplasm] | several | - | - | -
ijo1366_T_ECOLI_1811_GLYtex | gly [extracellular space] ⇌ gly [periplasm] | several | - | - | -
ijo1366_T_ECOLI_1812_GLYt2pp | gly [periplasm] + H+ [periplasm] → Glycine [cytosol] + H+ [cytosol] | several | - | - | -
ijo1366_T_ECOLI_2071_XTSNtex | xtsn [extracellular space] ⇌ xtsn [periplasm] | several | - | - | -
ijo1366_T_ECOLI_1893_XTSNt2rpp | H+ [periplasm] + xtsn [periplasm] ⇌ H+ [cytosol] + xtsn [cytosol] | several | - | - | -
ijo1366_T_ECOLI_2067_VALtex | val-L [extracellular space] ⇌ L-Valine [periplasm] | several | - | - | -
ijo1366_T_ECOLI_1891_VALt2rpp | H+ [periplasm] + L-Valine [periplasm] ⇌ H+ [cytosol] + L-Valine [cytosol] | several | - | - | -
ijo1366_T_ECOLI_1639_VALabcpp | H2O [cytosol] + ATP [cytosol] + L-Valine [periplasm] → ADP [cytosol] + Phosphate [cytosol] + H+ [cytosol] + L-Valine [cytosol] | several | - | - | -
ijo1366_T_ECOLI_1910_HXAtex | hxa [extracellular space] ⇌ hxa [periplasm] | several | - | - | -
ijo1366_ECOLI_1533_FACOAL60t2pp_nottransport | ATP [cytosol] + CoA [cytosol] + H+ [periplasm] + hxa [periplasm] → PPi [cytosol] + AMP [cytosol] + H+ [cytosol] + hxcoa [cytosol] | several | - | - | -
ijo1366_T_ECOLI_1842_HEXt2rpp | H+ [periplasm] + hxa [periplasm] ⇌ H+ [cytosol] + hxa [cytosol] | several | - | - | -
ijo1366_T_ECOLI_1406_2AGPE141tipp | 2agpe141 [periplasm] → 2-Acyl-sn-glycero-3-phosphoethanolamine (n-C14:1) [cytosol] | several | - | - | -
ijo1366_T_ECOLI_1625_PHEMEabcpp | H2O [cytosol] + ATP [cytosol] + Heme [cytosol] → ADP [cytosol] + Phosphate [cytosol] + pheme [periplasm] + H+ [cytosol] | several | - | - | -
ijo1366_T_ECOLI_2005_PHEMEtiex | pheme [periplasm] → pheme [extracellular space] | several | - | - | -
ijo1366_T_ECOLI_1400_23DAPPAtex | 23dappa [extracellular space] ⇌ 23dappa [periplasm] | several | - | - | -
ijo1366_T_ECOLI_1401_23DAPPAt2pp | H+ [periplasm] + 23dappa [periplasm] → H+ [cytosol] + 2,3-Diaminopropionate [cytosol] | several | - | - | -

Subsystem: Transport